AGORA2 Staphylococcus aureus M0306: Cholesterol metabolism
Organism: Staphylococcus aureus M0306
6 reactions and 5 genes.

reaction | equation | compartment | EC | gene rule | PMID
Dimethylallyltranstransferase | Dimethylallyl diphosphate + Isopentenyl diphosphate → Geranyl diphosphate + Diphosphate | cytosol | 2.5.1.1 | UGQ_RS11500 and unknown genes | -
Geranyltranstransferase | Geranyl diphosphate + Isopentenyl diphosphate → Farnesyl diphosphate + Diphosphate | cytosol | 2.5.1.10 | unknown genes and UGQ_RS11500 | -
farnesyl-diphosphate:farnesyl-diphosphate farnesyltransferase (4,4-diapophytoene forming) | 2 Farnesyl diphosphate → Dehydrosqualene + 2 Diphosphate | cytosol | - | UGQ_RS16655 | -
Farnesyltranstransferase | Farnesyl diphosphate + Isopentenyl diphosphate → 2-trans,6-trans,10-trans-geranylgeranyl diphosphate(3-) + Diphosphate | cytosol | 2.5.1.29 | UGQ_RS11250 or UGQ_RS11260 | -
Farnesyltranstransferase (Trans, Trans, Cis-Geranylgeranyl Diphosphate-Generating) | Farnesyl diphosphate + Isopentenyl diphosphate → Diphosphate + trans,trans,cis-Geranylgeranyl diphosphate | cytosol | 2.5.1.- | UGQ_RS10225 | -
(R)-Mevalonate:NADP+ Oxidoreductase (Coa Acylating) | Coenzyme A + (R)-mevalonate + 2 Nicotinamide adenine dinucleotide phosphate ⇌ 2 proton + Hydroxymethylglutaryl-CoA + 2 Nicotinamide adenine dinucleotide phosphate - reduced | cytosol | 1.1.1.34 | - | -